Cardiolipin Biosynthesis CL(i-12:0/a-13:0/i-14:0/a-21:0)[rac] (SMP0589243)

Organism: Rattus norvegicus
Category: Metabolite Pathway / Metabolic
Propagated by homology from SMP0357033

Description
Cardiolipin (CL) is an important component of the inner mitochondrial membrane where it constitutes about 20% of the total lipid composition. It is essential for the optimal function of numerous enzymes that are involved in mitochondrial energy metabolism (Wikipedia). Cardiolipin biosynthesis occurs mainly in the mitochondria, but there also exists an alternative synthesis route for CDP-diacylglycerol that takes place in the endoplasmic reticulum. This second route may supplement this pathway. All membrane-localized enzymes are coloured dark green in the image. First, dihydroxyacetone phosphate (or glycerone phosphate) from glycolysis is used by the cytosolic enzyme glycerol-3-phosphate dehydrogenase [NAD(+)] to synthesize sn-glycerol 3-phosphate. Second, the mitochondrial outer membrane enzyme glycerol-3-phosphate acyltransferase esterifies an acyl-group to the sn-1 position of sn-glycerol 3-phosphate to form 1-acyl-sn-glycerol 3-phosphate (lysophosphatidic acid or LPA). Third, the enzyme 1-acyl-sn-glycerol-3-phosphate acyltransferase converts LPA into phosphatidic acid (PA or 1,2-diacyl-sn-glycerol 3-phosphate) by esterifying an acyl-group to the sn-2 position of the glycerol backbone. PA is then transferred to the inner mitochondrial membrane to continue cardiolipin synthesis. Fourth, magnesium-dependent phosphatidate cytidylyltransferase catalyzes the conversion of PA into CDP-diacylglycerol. Fifth, CDP-diacylglycerol--glycerol-3-phosphate 3-phosphatidyltransferase synthesizes phosphatidylglycerophosphate (PGP). Sixth, phosphatidylglycerophosphatase and protein-tyrosine phosphatase dephosphorylates PGP to form phosphatidylglycerol (PG). Last, cardiolipin synthase catalyzes the synthesis of cardiolipin by transferring a phosphatidyl group from a second CDP-diacylglycerol to PG. It requires a divalent metal cation cofactor.

References
PMID 15057822, PMID 22673903, PMID 15489334, PMID 15632090